Organism: Mus musculus
Category: Metabolic
Propagated by homology from PW038954

## Summary
A triglyceride (TG, triacylglycerol, TAG, or triacylglyceride) is an ester derived from glycerol and three fatty acids. Triglycerides are the main constituents of body fat in humans and other animals, as well as vegetable fat. They are also present in the blood to enable the bidirectional transference of adipose fat and blood glucose from the liver, and are a major component of human skin oils. (Wikipedia) De novo biosynthesis of triglycerides is also known as the phosphatidic acid pathway, and it is mainly associated with the liver and adipose tissue. All membrane-localized enzymes are coloured dark green in the image. First, dihydroxyacetone phosphate (or glycerone phosphate) from glycolysis is used by the cytosolic enzyme glycerol-3-phosphate dehydrogenase [NAD(+)] to synthesize sn-glycerol 3-phosphate. Second, the mitochondrial outer membrane enzyme glycerol-3-phosphate acyltransferase esterifies an acyl-group to the sn-1 position of sn-glycerol 3-phosphate to form 1-acyl-sn-glycerol 3-phosphate (lysophosphatidic acid or LPA). The next three steps are localized to the endoplasmic reticulum membrane. The enzyme 1-acyl-sn-glycerol-3-phosphate acyltransferase converts LPA into phosphatidic acid (1,2-diacyl-sn-glycerol 3-phosphate) by esterifying an acyl-group to the sn-2 position of the glycerol backbone. Next, magnesium-dependent phosphatidate phosphatase catalyzes the conversion of phosphatidic acid into diacylglycerol. Last, the enzyme diacylglycerol O-acyltransferase synthesizes triacylglycerol from diacylglycerol and a fatty acyl-CoA.

## Reactions among these elements
1. Dihydroxyacetone phosphate + NADH => Glycerol 3-phosphate + NAD; catalyst: Glycerol-3-phosphate dehydrogenase [NAD(+)], cytoplasmic (Gpd1)
2. Anteisoheneicosanoyl-CoA + Glycerol 3-phosphate => Coenzyme A + LysoPA(a-21:0/0:0); catalyst: Glycerol-3-phosphate acyltransferase (Gpam)
3. LysoPA(a-21:0/0:0) + Heptadecanoyl-CoA => Coenzyme A + PA(a-21:0/17:0); catalyst: 1-Acyl-sn-glycerol-3-phosphate acyltransferase (Agpat2)
4. PA(a-21:0/17:0) + Water => DG(a-21:0/17:0/0:0) + Phosphate; catalyst: Phosphatidate phosphatase (Lpin1)
5. DG(a-21:0/17:0/0:0) + Docosanoyl-CoA => TG(a-21:0/17:0/22:0) + Coenzyme A; catalyst: Diacylglycerol O-acyltransferase

## Proteins
Glycerol-3-phosphate dehydrogenase [NAD(+)], cytoplasmic (Gpd1, P13707)

## Metabolites
Anteisoheneicosanoyl-CoA; Coenzyme A; DG(a-21:0/17:0/0:0); Dihydroxyacetone phosphate; Docosanoyl-CoA; Glycerol 3-phosphate; Heptadecanoyl-CoA; Hydrogen Ion; LysoPA(a-21:0/0:0); NAD; NADH; PA(a-21:0/17:0); Phosphate; TG(a-21:0/17:0/22:0); Water

Pathway: De Novo Triacylglycerol Biosynthesis TG(a-21:0/17:0/22:0) (PW147900)